1309.331 (emmamglass/PATHGENN): Sulfur metabolism
Organism: Streptococcus mutans
3 reactions and 5 genes.
The model file names no subsystems; reactions are grouped by the subsystem or pathway that their identifiers have in BiGG, VMH, KEGG or MetaCyc, so a group may be only a fragment of its pathway.
The model names genes by KEGG entries, such as ssg:Selsp_1150. These are probably homologs, not this organism's own genes.

reaction | equation | compartment | EC | gene rule | PMID
rxn33222_c: 3'-Phospho-5'-Adenylyl Sulfate 3'-Phosphohydrolase | 3-phosphoadenylylsulfate + H2O -> APS + Phosphate | cytosol | 3.1.3.7 | ssg:Selsp_1150 or smu:SMU_1297 or roc:HF520_08895 | -
rxn07204_c: alkanesulfonate, reduced-FMN:oxygen oxidoreductase | Alkanesulfonate + O2 + FMNH2 <-> Sulfite + H2O + FMN + RCHO | cytosol | 1.14.14.5 | pam:PANA_1376 | -
rxn01416_c: thiosulfate:cyanide sulfurtranserase | HCN + H2S2O3 <-> Thiocyanate + H+ + Sulfite | cytosol | 2.8.1.1 | frc:KX01_414 | -

Genes: ssg:Selsp_1150, smu:SMU_1297, roc:HF520_08895, pam:PANA_1376, frc:KX01_414